A KEGG organism pathway
Organism: Enterobacter ludwigii EN-119 (Prokaryotes > Bacteria > Enterobacteria > Enterobacter)
The steps and any description are KEGG's general ones. This genome's genes are matched to them by orthology.

Reaction sequence 1
1) alpha-D-Glucose => alpha-D-Glucose 6-phosphate. ATP + alpha-D-Glucose <=> ADP + alpha-D-Glucose 6-phosphate (R01786, EC 2.7.1.2). Catalysed by glucokinase: BH714_12265.
2) alpha-D-Glucose 6-phosphate <=> D-Fructose 6-phosphate (R13199, EC 5.3.1.9). Catalysed by glucose-6-phosphate isomerase: BH714_18965; glucose-6-phosphate isomerase, archaeal: BH714_18105, BH714_18110.
3) D-Fructose 6-phosphate => D-Fructose 1,6-bisphosphate. ATP + D-Fructose 6-phosphate <=> ADP + D-Fructose 1,6-bisphosphate (R00756, EC 2.7.1.11). Catalysed by 6-phosphofructokinase 1: BH714_14685; 6-phosphofructokinase 2: BH714_05365.
4) D-Fructose 1,6-bisphosphate <=> Glycerone phosphate + D-Glyceraldehyde 3-phosphate (R01068, EC 4.1.2.13). Catalysed by fructose-bisphosphate aldolase, class II: BH714_17135, BH714_19250, BH714_21180; fructose-bisphosphate aldolase, class I: BH714_11140.
5) Glycerone phosphate <=> D-Glyceraldehyde 3-phosphate. D-Glyceraldehyde 3-phosphate <=> Glycerone phosphate (R01015, EC 5.3.1.1). Catalysed by triosephosphate isomerase (TIM): BH714_14665.
6) D-Glyceraldehyde 3-phosphate <=> 3-Phospho-D-glyceroyl phosphate. D-Glyceraldehyde 3-phosphate + Orthophosphate + NAD+ <=> 3-Phospho-D-glyceroyl phosphate + NADH + H+ (R01061, EC 1.2.1.12). Catalysed by glyceraldehyde 3-phosphate dehydrogenase (phosphorylating): BH714_05135, BH714_06785, BH714_09280.
7) 3-Phospho-D-glyceroyl phosphate <=> 3-Phospho-D-glycerate. ATP + 3-Phospho-D-glycerate <=> ADP + 3-Phospho-D-glyceroyl phosphate (R01512, EC 2.7.2.3). Catalysed by phosphoglycerate kinase: BH714_21175.
8) 3-Phospho-D-glycerate <=> 2-Phospho-D-glycerate. 2-Phospho-D-glycerate <=> 3-Phospho-D-glycerate (R01518, EC 5.4.2.11, 5.4.2.12). Catalysed by 2,3-bisphosphoglycerate-dependent phosphoglycerate mutase: gpmA (BH714_02635); 2,3-bisphosphoglycerate-independent phosphoglycerate mutase: BH714_15790; 2,3-bisphosphoglycerate-dependent phosphoglycerate mutase: BH714_17960.
9) 2-Phospho-D-glycerate <=> Phosphoenolpyruvate. 2-Phospho-D-glycerate <=> Phosphoenolpyruvate + H2O (R00658, EC 4.2.1.11). Catalysed by enolase 1/2/3: BH714_21835.
10) Phosphoenolpyruvate => Pyruvate. ATP + Pyruvate <=> ADP + Phosphoenolpyruvate (R00200, EC 2.7.1.40). Catalysed by pyruvate kinase: BH714_05670, BH714_09650.

Reaction sequence 2
1) Oxaloacetate => Phosphoenolpyruvate. ATP + Oxaloacetate <=> ADP + Phosphoenolpyruvate + CO2 (R00341, EC 4.1.1.49). Catalysed by phosphoenolpyruvate carboxykinase (ATP): BH714_13750.
2) Phosphoenolpyruvate <=> 2-Phospho-D-glycerate. Reaction R00658 (BH714_21835), as in step 9 of reaction sequence 1.
3) 2-Phospho-D-glycerate <=> 3-Phospho-D-glycerate. Reaction R01518 (gpmA, BH714_15790, BH714_17960), as in step 8 of reaction sequence 1.
4) 3-Phospho-D-glycerate <=> 3-Phospho-D-glyceroyl phosphate. Reaction R01512 (BH714_21175), as in step 7 of reaction sequence 1.
5) 3-Phospho-D-glyceroyl phosphate <=> D-Glyceraldehyde 3-phosphate. Reaction R01061 (BH714_05135, BH714_06785, BH714_09280), as in step 6 of reaction sequence 1.
6) D-Glyceraldehyde 3-phosphate <=> Glycerone phosphate. Reaction R01015 (BH714_14665), as in step 5 of reaction sequence 1.
7) Glycerone phosphate + D-Glyceraldehyde 3-phosphate <=> D-Fructose 1,6-bisphosphate. Reaction R01068 (BH714_17135, BH714_19250, BH714_21180, BH714_11140), as in step 4 of reaction sequence 1.
8) D-Fructose 1,6-bisphosphate => D-Fructose 6-phosphate. D-Fructose 1,6-bisphosphate + H2O <=> D-Fructose 6-phosphate + Orthophosphate (R00762, EC 3.1.3.11). Catalysed by fructose-1,6-bisphosphatase II: BH714_14645; fructose-1,6-bisphosphatase I: BH714_16845.

Reaction sequence 3
1) Pyruvate + Thiamin diphosphate => 2-(alpha-Hydroxyethyl)thiamine diphosphate. Pyruvate + Thiamin diphosphate <=> 2-(alpha-Hydroxyethyl)thiamine diphosphate + CO2 (R00014, EC 1.2.4.1). Catalysed by pyruvate dehydrogenase E1 component: BH714_18495.
2) 2-(alpha-Hydroxyethyl)thiamine diphosphate + Enzyme N6-(lipoyl)lysine <=> [Dihydrolipoyllysine-residue acetyltransferase] S-acetyldihydrolipoyllysine + Thiamin diphosphate (R03270, EC 1.2.4.1). Catalysed by pyruvate dehydrogenase E1 component: BH714_18495.
3) [Dihydrolipoyllysine-residue acetyltransferase] S-acetyldihydrolipoyllysine <=> Acetyl-CoA + Enzyme N6-(dihydrolipoyl)lysine. Acetyl-CoA + Enzyme N6-(dihydrolipoyl)lysine <=> CoA + [Dihydrolipoyllysine-residue acetyltransferase] S-acetyldihydrolipoyllysine (R02569, EC 2.3.1.12). Catalysed by pyruvate dehydrogenase E2 component (dihydrolipoyllysine-residue acetyltransferase): aceF (BH714_18500).
Alternative to steps 1-3: Pyruvate => Acetyl-CoA. Pyruvate + CoA + NAD+ <=> Acetyl-CoA + CO2 + NADH + H+ (R00209, EC 1.2.1.104). Catalysed by pyruvate dehydrogenase E1 component: BH714_18495; dihydrolipoyl dehydrogenase: BH714_18505; pyruvate dehydrogenase E2 component (dihydrolipoyllysine-residue acetyltransferase): aceF. Alternatively: 2 Reduced ferredoxin + Acetyl-CoA + CO2 + 2 H+ <=> 2 Oxidized ferredoxin + Pyruvate + CoA (R01196, EC 1.2.7.1). Catalysed by pyruvate-ferredoxin/flavodoxin oxidoreductase: BH714_08015. Alternatively: Pyruvate + CoA + Oxidized flavodoxin <=> Acetyl-CoA + CO2 + Reduced flavodoxin (R10866, EC 1.2.8.1). Catalysed by pyruvate-ferredoxin/flavodoxin oxidoreductase: BH714_08015.
4) Enzyme N6-(dihydrolipoyl)lysine <=> Enzyme N6-(lipoyl)lysine. Enzyme N6-(dihydrolipoyl)lysine + NAD+ <=> Enzyme N6-(lipoyl)lysine + NADH + H+ (R07618, EC 1.8.1.4). Catalysed by dihydrolipoyl dehydrogenase: BH714_18505.

Further reactions
alpha-D-Glucose <=> beta-D-Glucose (R01602, EC 5.1.3.3). Catalysed by aldose 1-epimerase: BH714_02640.
beta-D-Glucose => beta-D-Glucose 6-phosphate. ATP + beta-D-Glucose <=> ADP + beta-D-Glucose 6-phosphate (R01600, EC 2.7.1.2). Catalysed by glucokinase: BH714_12265.
alpha-D-Glucose 6-phosphate <=> beta-D-Glucose 6-phosphate (R02739, EC 5.1.3.15, 5.3.1.9). Catalysed by glucose-6-phosphate 1-epimerase: BH714_05130; glucose-6-phosphate isomerase: BH714_18965; glucose-6-phosphate isomerase, archaeal: BH714_18105, BH714_18110.
alpha-D-Glucose 6-phosphate <=> beta-D-Fructose 6-phosphate (R02740, EC 5.3.1.9). Catalysed by glucose-6-phosphate isomerase: BH714_18965; glucose-6-phosphate isomerase, archaeal: BH714_18105, BH714_18110.
Pyruvate <=> Phosphoenolpyruvate. ATP + Pyruvate + H2O <=> AMP + Phosphoenolpyruvate + Orthophosphate (R00199, EC 2.7.9.2). Catalysed by pyruvate, water dikinase: BH714_05515.
Acetate => Acetyl-CoA. ATP + Acetate + CoA <=> AMP + Diphosphate + Acetyl-CoA (R00235, EC 6.2.1.1). Catalysed by acetyl-CoA synthetase: BH714_19215.
Acetaldehyde <=> Acetate. Acetaldehyde + NAD+ + H2O <=> Acetate + NADH + H+ (R00710, EC 1.2.1.3). Catalysed by aldehyde dehydrogenase (NAD+): BH714_17530.
Acetaldehyde <=> Acetate. Acetaldehyde + NADP+ + H2O <=> Acetate + NADPH + H+ (R00711, EC 1.2.1.-). Catalysed by aldehyde dehydrogenase: BH714_15890.
Ethanol <=> Acetaldehyde. Ethanol + NADP+ <=> Acetaldehyde + NADPH + H+ (R00746, EC 1.1.1.2). Catalysed by alcohol/geraniol dehydrogenase (NADP+): BH714_19705.
Ethanol <=> Acetaldehyde. Ethanol + NAD+ <=> Acetaldehyde + NADH + H+ (R00754, EC 1.1.1.1). Catalysed by S-(hydroxymethyl)glutathione dehydrogenase / alcohol dehydrogenase: BH714_06850; acetaldehyde dehydrogenase / alcohol dehydrogenase: BH714_08780; alcohol dehydrogenase, propanol-preferring: BH714_07705.
D-Glucose 1-phosphate => alpha-D-Glucose. D-Glucose 1-phosphate + H2O <=> alpha-D-Glucose + Orthophosphate (R00947, EC 3.1.3.10). Catalysed by glucose-1-phosphatase: BH714_04085; glucose-1-phosphatase: BH714_14845.
D-Glucose 1-phosphate <=> alpha-D-Glucose 6-phosphate (R00959, EC 5.4.2.2). Catalysed by phosphoglucomutase: BH714_02385.
D-Glucose => alpha-D-Glucose 6-phosphate. Protein N(pi)-phospho-L-histidine + D-Glucose <=> Protein histidine + alpha-D-Glucose 6-phosphate (R02738, EC 2.7.1.199). Catalysed by sugar PTS system EIIA component: BH714_12420; glucose PTS system EIICB or EIICBA component: BH714_04570; maltose/glucose PTS system EIICB component: BH714_06000, BH714_12910, BH714_20075, BH714_21850; glucose PTS system EIICBA or EIICB component: BH714_01240.
Salicin => Salicin 6-phosphate. Protein N(pi)-phospho-L-histidine + Salicin <=> Protein histidine + Salicin 6-phosphate (R04394, EC 2.7.1.-). Catalysed by beta-glucoside (arbutin/salicin/cellobiose) PTS system EIICB component: BH714_22085; sugar PTS system EIIA component: BH714_12420.
Salicin 6-phosphate => beta-D-Glucose 6-phosphate. Salicin 6-phosphate + H2O <=> Salicyl alcohol + beta-D-Glucose 6-phosphate (R05134, EC 3.2.1.86). Catalysed by 6-phospho-beta-glucosidase: BH714_05310; 6-phospho-beta-glucosidase: BH714_02985, BH714_11320, BH714_12635, BH714_15415, BH714_21270, BH714_21410, BH714_21570, BH714_22080.
Arbutin => Arbutin 6-phosphate. Protein N(pi)-phospho-L-histidine + Arbutin <=> Protein histidine + Arbutin 6-phosphate (R05132, EC 2.7.1.-). Catalysed by beta-glucoside (arbutin/salicin/cellobiose) PTS system EIICB component: BH714_22085; sugar PTS system EIIA component: BH714_12420.
Arbutin 6-phosphate => beta-D-Glucose 6-phosphate. Arbutin 6-phosphate + H2O <=> Hydroquinone + beta-D-Glucose 6-phosphate (R05133, EC 3.2.1.86). Catalysed by 6-phospho-beta-glucosidase: BH714_05310; 6-phospho-beta-glucosidase: BH714_02985, BH714_11320, BH714_12635, BH714_15415, BH714_21270, BH714_21410, BH714_21570, BH714_22080.

The pathway described above: Glycolysis / Gluconeogenesis - Enterobacter ludwigii EN-119
KEGG pathway elg00010
Class: Metabolism > Carbohydrate metabolism

Modules complete in this genome
Glycolysis, core module involving three-carbon compounds (M00002)
Gluconeogenesis, oxaloacetate => fructose-6P (M00003)
Glycolysis (Embden-Meyerhof pathway), glucose => pyruvate (M00001)
Pyruvate oxidation, pyruvate => acetyl-CoA (M00307)
